output_pathwaytools_LF82 (PaulineGHG/aucomana): 2-methylcitrate cycle I
Organism: an organism or community that the file does not name
5 reactions and 5 genes.

1. aconitate hydratase 2 (4.2.1.99-RXN)
   (2R,3S)-2-methylisocitrate <=> cis-2-methylaconitate + H2O  (cytosol)
   Genes: LF82_0019

2. 2-methylcitrate dehydratase (2-METHYLCITRATE-DEHYDRATASE-RXN)
   (2S,3S)-2-methylcitrate <=> cis-2-methylaconitate + H2O  (cytosol)
   Genes: LF82_1741

3. Methylisocitrate lyase (METHYLISOCITRATE-LYASE-RXN)
   (2R,3S)-2-methylisocitrate <=> succinate + pyruvate  (cytosol)
   Genes: LF82_1739

4. Propionate--CoA ligase (PROPIONATE--COA-LIGASE-RXN)
   CoA + propanoate + ATP => propanoyl-CoA + diphosphate + AMP  (cytosol)
   Genes: LF82_1742

5. 2-methylcitrate synthase (2-METHYLCITRATE-SYNTHASE-RXN)
   propanoyl-CoA + H2O + oxaloacetate <=> (2S,3S)-2-methylcitrate + CoA + H+  (cytosol)
   Genes: LF82_1740